# Acarbose and validamycin biosynthesis - Alteromonas macleodii Balearic Sea AD45
KEGG pathway amb00525
Organism: Alteromonas macleodii Balearic Sea AD45 (Prokaryotes > Bacteria > other Gammaproteobacteria > Alteromonas)
Genes are placed on KEGG's reference pathway by orthology. The organism may not use every step.
Class: Metabolism > Biosynthesis of other secondary metabolites

## Reactions
* D-Glucose 1-phosphate => dTDP-glucose. dTTP + D-Glucose 1-phosphate <=> Diphosphate + dTDP-glucose (R02328, EC 2.7.7.24). Catalysed by glucose-1-phosphate thymidylyltransferase: AMBAS45_17085.
* dTDP-glucose => dTDP-4-oxo-6-deoxy-D-glucose. dTDP-glucose <=> dTDP-4-oxo-6-deoxy-D-glucose + H2O (R06513, EC 4.2.1.46). Catalysed by dTDP-glucose 4,6-dehydratase: AMBAS45_17070.
